Glycerophospholipid metabolism in Staphylococcus aureus M1481 (part 1 of 2)
Subsystem of AGORA2 Staphylococcus aureus M1481, a genome-scale metabolic model of Staphylococcus aureus M1481, version 2.01. It holds 160 reactions and 22 genes.

1. 14-methyl-hexa-decanoyl-ACP[acyl-carrier-protein] transferase (AIHPDCOATA), EC 2.3.1.180
   14-methyl-hexa-decanoyl-ACP + CoA <-> acyl carrier protein + fa12coa,Anteiso-C17:0 CoA Anteisoheptadecanoyl-CoA  (cytosol)
   Genes: UEA_RS07400
   MetaNetX MNXR53361

2. 2-methylbutanoyl-CoA[acyl-carrier-protein] transferase (2MBCOATA), EC 2.3.1.180
   2-methylbutanoyl-CoA(4-) + acyl carrier protein <-> 2-methylbutanoyl-ACP,2-methylbutyryl-ACP + CoA  (cytosol)
   Genes: UEA_RS07400
   MetaNetX MNXR53357

3. 12-methyl-tetra-decanoyl-ACP[acyl-carrier-protein] transferase (AIPDCOATA), EC 2.3.1.180
   12-methyl-tetra-decanoyl-ACP + CoA <-> acyl carrier protein + fa4coa,Anteiso-C15:0 CoA Anteisopentadecanoyl-CoA  (cytosol)
   Genes: UEA_RS07400
   MetaNetX MNXR53360

4. 2-methylpropionyl-CoA[acyl-carrier-protein] transferase (IBCOATA), EC 2.3.1.180
   acyl carrier protein + isobutyryl-CoA(4-) <-> 2-methylpropionyl-ACP,isobutyryl-ACP + CoA  (cytosol)
   Genes: UEA_RS07400
   MetaNetX MNXR53359

5. 14-methyl-pentadecanoyl-ACP[acyl-carrier-protein] transferase (IHDCOATA), EC 2.3.1.180
   14-methyl-pentadecanoyl-ACP + CoA <-> acyl carrier protein + fa6coa,Iso-C16:0 CoA Isohexadecanoyl-CoA  (cytosol)
   Genes: UEA_RS07400
   MetaNetX MNXR53365

6. 15-methyl-hexa-decanoyl-ACP[acyl-carrier-protein] transferase (IHPDCOATA), EC 2.3.1.180
   15-methyl-hexa-decanoyl-ACP + CoA <-> acyl carrier protein + fa11coa, Iso-C17:0 CoA Isoheptadecanoyl-CoA  (cytosol)
   Genes: UEA_RS07400
   MetaNetX MNXR53363

7. 13-methyl-tetra-decanoyl-ACP[acyl-carrier-protein] transferase (IPDCOATA), EC 2.3.1.180
   13-methyl-tetra-decanoyl-ACP + CoA <-> acyl carrier protein + fa3coa,Iso-C15:0 CoA Isopentadecanoyl-CoA  (cytosol)
   Genes: UEA_RS07400
   MetaNetX MNXR53362

8. 12-methyl-tridecanoyl-ACP[acyl-carrier-protein] transferase (ITDCOATA), EC 2.3.1.180
   12-methyl-tridecanoyl-ACP + CoA <-> acyl carrier protein + fa1coa,Iso-C14:0 CoA Isotetradecanoyl-CoA  (cytosol)
   Genes: UEA_RS07400
   MetaNetX MNXR53364

9. 3-methylbutanoyl-CoA[acyl-carrier-protein] transferase (IVCOATA), EC 2.3.1.180
   acyl carrier protein + Isovaleryl-CoA <-> 3-methylbutanoyl-ACP,isovaleryl-ACP + CoA  (cytosol)
   Genes: UEA_RS07400
   MetaNetX MNXR53358

10. hexadecanoyl-ACP[acyl-carrier-protein] transferase (PMTCOATA), EC 2.3.1.180
   CoA + Palmitoyl-ACP (n-C16:0ACP) <-> acyl carrier protein + Palmitoyl-CoA (n-C16:0CoA)  (cytosol)
   Genes: UEA_RS07400
   MetaNetX MNXR78083

11. stearyl-ACP[acyl-carrier-protein] transferase (STCOATA), EC 2.3.1.180
   CoA + Octadecanoyl-ACP (n-C18:0ACP) <-> acyl carrier protein + Stearoyl-CoA (n-C18:0CoA)  (cytosol)
   Genes: UEA_RS07400
   MetaNetX MNXR53368

12. tetradecanoyl-ACP[acyl-carrier-protein] transferase (TDCOATA), EC 2.3.1.180
   CoA + Myristoyl-ACP (n-C14:0ACP) <-> acyl carrier protein + Tetradecanoyl-CoA (n-C14:0CoA)  (cytosol)
   Genes: UEA_RS07400
   MetaNetX MNXR53366

13. myristoyl-1-acylglycerol-3-phosphate O-acyltransferase (ACOAAGPAT140), EC 2.3.1.51
   1-tetradecanoyl-sn-glycerol 3-phosphate + Tetradecanoyl-CoA (n-C14:0CoA) -> CoA + 1,2-ditetradecanoyl-sn-glycerol 3-phosphate  (cytosol)
   Genes: UEA_RS09825
   MetaNetX MNXR94333

14. CDP-diacylglycerol synthetase (n-C14:0) (DASYN140), EC 2.7.7.41
   CTP + H+ + 1,2-ditetradecanoyl-sn-glycerol 3-phosphate -> CDP-1,2-ditetradecanoylglycerol + Diphosphate  (cytosol)
   Genes: UEA_RS07560
   MetaNetX MNXR82152

15. Phosphatidylglycerol synthase (n-C14:0) (PGSA140), EC 2.7.8.5
   CDP-1,2-ditetradecanoylglycerol + Glycerol 3-phosphate -> CMP + H+ + Phosphatidylglycerophosphate (ditetradecanoyl, n-C14:0)  (cytosol)
   Genes: UEA_RS07670
   MetaNetX MNXR69693

16. stearoyl-1-acylglycerol-3-phosphate O-acyltransferase (ACOAAGPAT180), EC 2.3.1.51
   1-octadecanoyl-sn-glycerol 3-phosphate + Stearoyl-CoA (n-C18:0CoA) -> CoA + 1,2-dioctadecanoyl-sn-glycerol 3-phosphate  (cytosol)
   Genes: UEA_RS09825
   MetaNetX MNXR94334

17. CDP-diacylglycerol synthetase (n-C18:0) (DASYN180), EC 2.7.7.41
   CTP + H+ + 1,2-dioctadecanoyl-sn-glycerol 3-phosphate -> CDP-1,2-dioctadecanoylglycerol + Diphosphate  (cytosol)
   Genes: UEA_RS07560
   MetaNetX MNXR82154

18. Phosphatidylglycerol synthase (n-C18:0) (PGSA180), EC 2.7.8.5
   CDP-1,2-dioctadecanoylglycerol + Glycerol 3-phosphate -> CMP + H+ + Phosphatidylglycerophosphate (dioctadecanoyl, n-C18:0)  (cytosol)
   Genes: UEA_RS07670
   MetaNetX MNXR69698

19. phosphatidylglycerol phosphate phosphatase (n-C18:0) (PGPP180), EC 3.1.3.27
   H2O + Phosphatidylglycerophosphate (dioctadecanoyl, n-C18:0) -> Phosphatidylglycerol (dioctadecanoyl, n-C18:0) + phosphate  (cytosol)
   MetaNetX MNXR69686

20. stearoyl-cardiolipin synthase (CLPNS180), EC 2.7.8.-
   2 Phosphatidylglycerol (dioctadecanoyl, n-C18:0) <-> cardiolipin (tetraoctadecanoyl, n-C18:0) + Glycerol  (cytosol)
   Genes: UEA_RS07850 or UEA_RS11940
   MetaNetX MNXR80555

21. myristoyl-cardiolipin synthase (CLPNS140), EC 2.7.8.-
   2 Phosphatidylglycerol (ditetradecanoyl, n-C14:0) <-> cardiolipin (tetratetradecanoyl, n-C14:0) + Glycerol  (cytosol)
   Genes: UEA_RS07850 or UEA_RS11940
   MetaNetX MNXR94338

22. palmitoyl-cardiolipin synthase (CLPNS160), EC 2.7.8.-
   2 Phosphatidylglycerol (dihexadecanoyl, n-C16:0) <-> cardiolipin (tetrahexadecanoyl, n-C16:0) + Glycerol  (cytosol)
   Genes: UEA_RS07850 or UEA_RS11940
   MetaNetX MNXR80553

23. anteisopentadecanoyl-cardiolipin synthase (CLPNSAI15), EC 2.7.8.-
   2 Phosphatidylglycerol (12-methyl-tetradecanoyl, anteiso-C15) <-> cardiolipin (12-methyl-tetradecanoyl, anteiso-C15) + Glycerol  (cytosol)
   Genes: UEA_RS11940 or UEA_RS07850
   MetaNetX MNXR80560

24. anteisoheptadecanoyl-cardiolipin synthase (CLPNSAI17), EC 2.7.8.-
   2 Phosphatidylglycerol (14-methyl-hexadecanoyl, anteiso-C17) <-> cardiolipin (14-methyl-hexadecanoyl, anteiso-C17) + Glycerol  (cytosol)
   Genes: UEA_RS07850 or UEA_RS11940
   MetaNetX MNXR80557

25. isotetradecanoyl-cardiolipin synthase (CLPNSI14), EC 2.7.8.-
   2 Phosphatidylglycerol (12-methyltridecanoyl, iso-C14) <-> cardiolipin (12-methyl-tridecanoyl, iso-C14) + Glycerol  (cytosol)
   Genes: UEA_RS07850 or UEA_RS11940
   MetaNetX MNXR80558

26. isopentadecanoyl-cardiolipin synthase (CLPNSI15), EC 2.7.8.-
   2 Phosphatidylglycerol (13-methyltetradecanoyl, iso-C15) <-> cardiolipin (13-methyl-tetradecanoyl, iso-C15) + Glycerol  (cytosol)
   Genes: UEA_RS11940 or UEA_RS07850
   MetaNetX MNXR80559

27. isohexadecanoyl-cardiolipin synthase (CLPNSI16), EC 2.7.8.-
   2 Phosphatidylglycerol (14-methylpentadecanoyl, iso-C16) <-> cardiolipin (14-methyl-pentadecanoyl, iso-C16) + Glycerol  (cytosol)
   Genes: UEA_RS07850 or UEA_RS11940
   MetaNetX MNXR80561

28. isoheptadecanoyl-cardiolipin synthase (CLPNSI17), EC 2.7.8.-
   2 Phosphatidylglycerol (15-methyl-hexadecanoyl, iso-C17) <-> cardiolipin (15-methyl-hexadecanoyl, iso-C17) + Glycerol  (cytosol)
   Genes: UEA_RS11940 or UEA_RS07850
   MetaNetX MNXR80556

29. Glycerol Kinase (GLYK), EC 2.7.1.30
   ATP + Glycerol -> ADP + Glycerol 3-phosphate + H+  (cytosol)
   Genes: UEA_RS07750
   Rhea 21647; KEGG R00847; MetaNetX MNXR100348

30. glycerol-3-phosphate acyltransferase (C12:0) (G3PAT120), EC 2.3.1.15
   Dodecanoyl-ACP (n-C12:0ACP) + Glycerol 3-phosphate -> 1-acyl-sn-glycerol 3-phosphate(2-) + acyl carrier protein  (cytosol)
   Genes: UEA_RS08020 and UEA_RS07395
   MetaNetX MNXR55513

31. 1-tetradecanoyl-sn-glycerol 3-phosphate O-acyltransferase (n-C12:0) (AGPAT120), EC 2.3.1.51
   1-acyl-sn-glycerol 3-phosphate(2-) + Dodecanoyl-ACP (n-C12:0ACP) -> acyl carrier protein + 1,2-didodecanoyl-sn-glycerol 3-phosphate  (cytosol)
   Genes: UEA_RS09825
   MetaNetX MNXR68311

32. CDP-diacylglycerol synthetase (n-C12:0) (DASYN120), EC 2.7.7.41
   CTP + H+ + 1,2-didodecanoyl-sn-glycerol 3-phosphate -> CDP-1,2-didodecanoylglycerol + Diphosphate  (cytosol)
   Genes: UEA_RS07560
   MetaNetX MNXR68647

33. Phosphatidylglycerol synthase (n-C12:0) (PGSA120), EC 2.7.8.5
   CDP-1,2-didodecanoylglycerol + Glycerol 3-phosphate -> CMP + H+ + Phosphatidylglycerophosphate (didodecanoyl, n-C12:0)  (cytosol)
   Genes: UEA_RS07670
   MetaNetX MNXR69692

34. Lysophospholipase L1 (2-acylglycerophosphotidate, n-C12:0) (LPLIPAL1A120), EC 3.1.1.5
   1-acyl-sn-glycerol 3-phosphate(2-) + H2O -> laurate + Glycerol 3-phosphate + H+  (cytosol)
   Genes: UEA_RS07760 or UEA_RS10000
   MetaNetX MNXR3269

35. glycerol-3-phosphate acyltransferase (C14:0) (G3PAT140), EC 2.3.1.15
   Glycerol 3-phosphate + Myristoyl-ACP (n-C14:0ACP) -> 1-tetradecanoyl-sn-glycerol 3-phosphate + acyl carrier protein  (cytosol)
   Genes: UEA_RS08020 and UEA_RS07395
   MetaNetX MNXR69065

36. 1-tetradecanoyl-sn-glycerol 3-phosphate O-acyltransferase (n-C14:0) (AGPAT140), EC 2.3.1.51
   1-tetradecanoyl-sn-glycerol 3-phosphate + Myristoyl-ACP (n-C14:0ACP) -> acyl carrier protein + 1,2-ditetradecanoyl-sn-glycerol 3-phosphate  (cytosol)
   Genes: UEA_RS09825
   MetaNetX MNXR81582

37. Lysophospholipase L1 (2-acylglycerophosphotidate, n-C14:0) (LPLIPAL1A140), EC 3.1.1.5
   1-tetradecanoyl-sn-glycerol 3-phosphate + H2O -> Glycerol 3-phosphate + H+ + tetradecanoate (n-C14:0)  (cytosol)
   Genes: UEA_RS10000 or UEA_RS07760
   MetaNetX MNXR3270

38. glycerol-3-phosphate acyltransferase (C14:1) (G3PAT141), EC 2.3.1.15
   Glycerol 3-phosphate + cis-tetradec-7-enoyl-[acyl-carrier protein] (n-C14:1) -> 1-tetradec-7-enoyl-sn-glycerol 3-phosphate + acyl carrier protein  (cytosol)
   Genes: UEA_RS07395 and UEA_RS08020
   MetaNetX MNXR69066

39. 1-tetradec-7-enoyl-sn-glycerol 3-phosphate O-acyltransferase (n-C14:1) (AGPAT141), EC 2.3.1.51
   1-tetradec-7-enoyl-sn-glycerol 3-phosphate + cis-tetradec-7-enoyl-[acyl-carrier protein] (n-C14:1) -> acyl carrier protein + 1,2-ditetradec-7-enoyl-sn-glycerol 3-phosphate  (cytosol)
   Genes: UEA_RS09825
   MetaNetX MNXR68313

40. CDP-diacylglycerol synthetase (n-C14:1) (DASYN141), EC 2.7.7.41
   CTP + H+ + 1,2-ditetradec-7-enoyl-sn-glycerol 3-phosphate -> CDP-1,2-ditetradec-7-enoylglycerol + Diphosphate  (cytosol)
   Genes: UEA_RS07560
   MetaNetX MNXR68649

41. Phosphatidylglycerol synthase (n-C14:1) (PGSA141), EC 2.7.8.5
   CDP-1,2-ditetradec-7-enoylglycerol + Glycerol 3-phosphate -> CMP + H+ + Phosphatidylglycerophosphate (ditetradec-7-enoyl, n-C14:1)  (cytosol)
   Genes: UEA_RS07670
   MetaNetX MNXR69694

42. Lysophospholipase L1 (2-acylglycerophosphotidate, n-C14:1) (LPLIPAL1A141), EC 3.1.1.5
   1-tetradec-7-enoyl-sn-glycerol 3-phosphate + H2O -> Glycerol 3-phosphate + H+ + tetradecenoate (n-C14:1)  (cytosol)
   Genes: UEA_RS10000 or UEA_RS07760
   MetaNetX MNXR69333

43. glycerol-3-phosphate acyltransferase (C16:0) (G3PAT160), EC 2.3.1.15
   Glycerol 3-phosphate + Palmitoyl-ACP (n-C16:0ACP) -> 1-hexadecanoyl-sn-glycerol 3-phosphate + acyl carrier protein  (cytosol)
   Genes: UEA_RS08020 and UEA_RS07395
   MetaNetX MNXR69067

44. palmitoyl-1-acylglycerol-3-phosphate O-acyltransferase (ACOAAGPAT160), EC 2.3.1.51
   1-hexadecanoyl-sn-glycerol 3-phosphate + Palmitoyl-CoA (n-C16:0CoA) -> CoA + 1,2-dihexadecanoyl-sn-glycerol 3-phosphate  (cytosol)
   Genes: UEA_RS09825
   MetaNetX MNXR94332

45. CDP-diacylglycerol synthetase (n-C16:0) (DASYN160), EC 2.7.7.41
   CTP + H+ + 1,2-dihexadecanoyl-sn-glycerol 3-phosphate -> CDP-1,2-dihexadecanoylglycerol + Diphosphate  (cytosol)
   Genes: UEA_RS07560
   MetaNetX MNXR82153

46. Phosphatidylglycerol synthase (n-C16:0) (PGSA160), EC 2.7.8.5
   CDP-1,2-dihexadecanoylglycerol + Glycerol 3-phosphate -> CMP + H+ + Phosphatidylglycerophosphate (dihexadecanoyl, n-C16:0)  (cytosol)
   Genes: UEA_RS07670
   MetaNetX MNXR69695

47. 1-hexadecanoyl-sn-glycerol 3-phosphate O-acyltransferase (n-C16:0) (AGPAT160), EC 2.3.1.51
   1-hexadecanoyl-sn-glycerol 3-phosphate + Palmitoyl-ACP (n-C16:0ACP) -> acyl carrier protein + 1,2-dihexadecanoyl-sn-glycerol 3-phosphate  (cytosol)
   Genes: UEA_RS09825
   MetaNetX MNXR81583

48. Lysophospholipase L1 (2-acylglycerophosphotidate, n-C16:0) (LPLIPAL1A160), EC 3.1.1.5
   1-hexadecanoyl-sn-glycerol 3-phosphate + H2O -> Glycerol 3-phosphate + H+ + Hexadecanoate (n-C16:0)  (cytosol)
   Genes: UEA_RS07760 or UEA_RS10000
   MetaNetX MNXR69334

49. glycerol-3-phosphate acyltransferase (C16:1) (G3PAT161), EC 2.3.1.15
   Glycerol 3-phosphate + cis-hexadec-9-enoyl-[acyl-carrier protein] (n-C16:1) -> 1-hexadec-9-enoyl-sn-glycerol 3-phosphate + acyl carrier protein  (cytosol)
   Genes: UEA_RS07395 and UEA_RS08020
   MetaNetX MNXR82925

50. 1-hexadec-7-enoyl-sn-glycerol 3-phosphate O-acyltransferase (n-C16:1) (AGPAT161), EC 2.3.1.51
   1-hexadec-9-enoyl-sn-glycerol 3-phosphate + cis-hexadec-9-enoyl-[acyl-carrier protein] (n-C16:1) -> acyl carrier protein + 1,2-dihexadec-9-enoyl-sn-glycerol 3-phosphate  (cytosol)
   Genes: UEA_RS09825
   MetaNetX MNXR81585

51. CDP-diacylglycerol synthetase (n-C16:1) (DASYN161), EC 2.7.7.41
   CTP + H+ + 1,2-dihexadec-9-enoyl-sn-glycerol 3-phosphate -> CDP-1,2-dihexadec-9-enoylglycerol + Diphosphate  (cytosol)
   Genes: UEA_RS07560
   MetaNetX MNXR68652

52. Phosphatidylglycerol synthase (n-C16:1) (PGSA161), EC 2.7.8.5
   CDP-1,2-dihexadec-9-enoylglycerol + Glycerol 3-phosphate -> CMP + H+ + Phosphatidylglycerophosphate (dihexadec-9-enoyl, n-C16:1)  (cytosol)
   Genes: UEA_RS07670
   MetaNetX MNXR69697

53. Lysophospholipase L1 (2-acylglycerophosphotidate, n-C16:1) (LPLIPAL1A161), EC 3.1.1.5
   1-hexadec-9-enoyl-sn-glycerol 3-phosphate + H2O -> Glycerol 3-phosphate + H+ + Hexadecenoate (n-C16:1)  (cytosol)
   Genes: UEA_RS07760 or UEA_RS10000
   MetaNetX MNXR80380

54. glycerol-3-phosphate acyltransferase (C18:0) (G3PAT180), EC 2.3.1.15
   Glycerol 3-phosphate + Octadecanoyl-ACP (n-C18:0ACP) -> 1-octadecanoyl-sn-glycerol 3-phosphate + acyl carrier protein  (cytosol)
   Genes: UEA_RS07395 and UEA_RS08020
   MetaNetX MNXR82926

55. 1-octadecanoyl-sn-glycerol 3-phosphate O-acyltransferase (n-C18:0) (AGPAT180), EC 2.3.1.51
   1-octadecanoyl-sn-glycerol 3-phosphate + Octadecanoyl-ACP (n-C18:0ACP) -> acyl carrier protein + 1,2-dioctadecanoyl-sn-glycerol 3-phosphate  (cytosol)
   Genes: UEA_RS09825
   MetaNetX MNXR81586

56. Phosphatidate phosphatase (n-C18:0) (PAPA180), EC 3.1.3.4
   H2O + 1,2-dioctadecanoyl-sn-glycerol 3-phosphate -> 1,2-Diacyl-sn-glycerol (dioctadecanoyl, n-C18:0) + phosphate  (cytosol)
   MetaNetX MNXR94236

57. diacylglycerol kinase (n-C18:0) (DAGK180), EC 2.7.1.107
   1,2-Diacyl-sn-glycerol (dioctadecanoyl, n-C18:0) + ATP -> ADP + H+ + 1,2-dioctadecanoyl-sn-glycerol 3-phosphate  (cytosol)
   Genes: UEA_RS09065
   MetaNetX MNXR94183

58. Lysophospholipase L1 (2-acylglycerophosphotidate, n-C18:0) (LPLIPAL1A180), EC 3.1.1.5
   1-octadecanoyl-sn-glycerol 3-phosphate + H2O -> Glycerol 3-phosphate + H+ + octadecanoate (n-C18:0)  (cytosol)
   Genes: UEA_RS10000 or UEA_RS07760
   MetaNetX MNXR69336

59. glycerol-3-phosphate acyltransferase (C18:1) (G3PAT181), EC 2.3.1.15
   Glycerol 3-phosphate + cis-octadec-11-enoyl-[acyl-carrier protein] (n-C18:1) -> 1-octadec-11-enoyl-sn-glycerol 3-phosphate + acyl carrier protein  (cytosol)
   Genes: UEA_RS07395 and UEA_RS08020
   MetaNetX MNXR82928

60. 1-octadec-7-enoyl-sn-glycerol 3-phosphate O-acyltransferase (n-C18:1) (AGPAT181), EC 2.3.1.51
   1-octadec-11-enoyl-sn-glycerol 3-phosphate + cis-octadec-11-enoyl-[acyl-carrier protein] (n-C18:1) -> acyl carrier protein + 1,2-dioctadec-11-enoyl-sn-glycerol 3-phosphate  (cytosol)
   Genes: UEA_RS09825
   MetaNetX MNXR81588

61. CDP-diacylglycerol synthetase (n-C18:1) (DASYN181), EC 2.7.7.41
   CTP + H+ + 1,2-dioctadec-11-enoyl-sn-glycerol 3-phosphate -> CDP-1,2-dioctadec-11-enoylglycerol + Diphosphate  (cytosol)
   Genes: UEA_RS07560
   MetaNetX MNXR68654

62. Phosphatidylglycerol synthase (n-C18:1) (PGSA181), EC 2.7.8.5
   CDP-1,2-dioctadec-11-enoylglycerol + Glycerol 3-phosphate -> CMP + H+ + Phosphatidylglycerophosphate (dioctadec-11-enoyl, n-C18:1)  (cytosol)
   Genes: UEA_RS07670
   MetaNetX MNXR69699

63. Lysophospholipase L1 (2-acylglycerophosphotidate, n-C18:1) (LPLIPAL1A181), EC 3.1.1.5
   1-octadec-11-enoyl-sn-glycerol 3-phosphate + H2O -> Glycerol 3-phosphate + H+ + octadecenoate (n-C18:1)  (cytosol)
   Genes: UEA_RS10000 or UEA_RS07760
   MetaNetX MNXR69337

64. anteisopentadecanoyl-glycerol-3-phosphate O-acyltransferase (G3PATAI15), EC 2.3.1.15
   fa4coa,Anteiso-C15:0 CoA Anteisopentadecanoyl-CoA + Glycerol 3-phosphate + H+ -> 1-anteisopentadecanoyl-sn-glycerol 3-phosphate (12-methyl-tetradecanoyl, anteiso-C15) + CoA  (cytosol)
   Genes: UEA_RS08020 and UEA_RS07395
   MetaNetX MNXR28666

65. anteisopentadecanoyl-1-acylglycerol-3-phosphate O-acyltransferase (ACOAAGPATAI15), EC 2.3.1.51
   1-anteisopentadecanoyl-sn-glycerol 3-phosphate (12-methyl-tetradecanoyl, anteiso-C15) + fa4coa,Anteiso-C15:0 CoA Anteisopentadecanoyl-CoA -> CoA + H+ + 1,2-dianteisopentadecanoyl-sn-glycerol 3-phosphate (12-methyl-tetradecanoyl, anteiso-C15)  (cytosol)
   Genes: UEA_RS09825
   MetaNetX MNXR28675

66. anteisopentadecanoyl-phosphatidate cytidylyltransferase (DASYNAI15), EC 2.7.7.41
   CTP + H+ + 1,2-dianteisopentadecanoyl-sn-glycerol 3-phosphate (12-methyl-tetradecanoyl, anteiso-C15) -> CDP-1,2-dianteisopentadecanoylglycerol (12-methyl-tetradecanoyl, anteiso-C15) + Diphosphate  (cytosol)
   Genes: UEA_RS07560
   MetaNetX MNXR80505

67. anteisopentadecanoyl-CDPdiacylglycerolsn-glycerol-3-phosphate 3-phosphatidyltransferase (PGSAAI15), EC 2.7.8.5
   CDP-1,2-dianteisopentadecanoylglycerol (12-methyl-tetradecanoyl, anteiso-C15) + Glycerol 3-phosphate -> CMP + H+ + Phosphatidylglycerophosphate (12-methyl-tetradecanoyl, anteiso-C15)  (cytosol)
   Genes: UEA_RS07670
   MetaNetX MNXR28720

68. anteisoheptadecanoyl-glycerol-3-phosphate O-acyltransferase (G3PATAI17), EC 2.3.1.15
   fa12coa,Anteiso-C17:0 CoA Anteisoheptadecanoyl-CoA + Glycerol 3-phosphate -> 1-anteisoheptadecanoyl-sn-glycerol 3-phosphate (14-methyl-hexadecanoyl, anteiso-C17) + CoA  (cytosol)
   Genes: UEA_RS08020 and UEA_RS07395
   MetaNetX MNXR28663

69. anteisoheptadecanoyl-1-acylglycerol-3-phosphate O-acyltransferase (ACOAAGPATAI17), EC 2.3.1.51
   1-anteisoheptadecanoyl-sn-glycerol 3-phosphate (14-methyl-hexadecanoyl, anteiso-C17) + fa12coa,Anteiso-C17:0 CoA Anteisoheptadecanoyl-CoA -> CoA + 1,2-dianteisoheptadecanoyl-sn-glycerol 3-phosphate (14-methyl-hexadecanoyl, anteiso-C17)  (cytosol)
   Genes: UEA_RS09825
   MetaNetX MNXR28671

70. anteisoheptadecanoyl-phosphatidate cytidylyltransferase (DASYNAI17), EC 2.7.7.41
   CTP + H+ + 1,2-dianteisoheptadecanoyl-sn-glycerol 3-phosphate (14-methyl-hexadecanoyl, anteiso-C17) -> CDP-1,2-dianteisoheptadecanoylglycerol (14-methyl-hexadecanoyl, anteiso-C17) + Diphosphate  (cytosol)
   Genes: UEA_RS07560
   MetaNetX MNXR80502

71. anteisoheptadecanoyl-CDPdiacylglycerolsn-glycerol-3-phosphate 3-phosphatidyltransferase (PGSAAI17), EC 2.7.8.5
   CDP-1,2-dianteisoheptadecanoylglycerol (14-methyl-hexadecanoyl, anteiso-C17) + Glycerol 3-phosphate -> CMP + H+ + Phosphatidylglycerophosphate (14-methyl-hexadecanoyl, anteiso-C17)  (cytosol)
   Genes: UEA_RS07670
   MetaNetX MNXR28717

72. anteisoheptadecanoyl-Phosphatidylglycerophosphate phosphohydrolase (PGPPAI17), EC 3.1.3.27
   H2O + Phosphatidylglycerophosphate (14-methyl-hexadecanoyl, anteiso-C17) -> Phosphatidylglycerol (14-methyl-hexadecanoyl, anteiso-C17) + phosphate  (cytosol)
   MetaNetX MNXR28723

73. anteisoheptadecanoyl-CDPdiacylglycerol-serine O-phosphatidyltransferase (PSSAAI17), EC 2.7.8.8
   CDP-1,2-dianteisoheptadecanoylglycerol (14-methyl-hexadecanoyl, anteiso-C17) + L-serine -> CMP + H+ + Phosphatidylserine (14-methyl-hexadecanoyl, anteiso-C17)  (cytosol)
   MetaNetX MNXR28684

74. anteisoheptadecanoyl-phosphatidylserine decarboxylase (PSDAI17), EC 4.1.1.65
   H+ + Phosphatidylserine (14-methyl-hexadecanoyl, anteiso-C17) -> CO2 + Phosphatidylethanolamine (14-methyl-hexadecanoyl, anteiso-C17)  (cytosol)
   MetaNetX MNXR28690

75. anteisoheptadecanoyl-phosphatidic acid phosphatase (PAAI17P), EC 3.1.3.4
   H2O + 1,2-dianteisoheptadecanoyl-sn-glycerol 3-phosphate (14-methyl-hexadecanoyl, anteiso-C17) -> 1,2-Dianteisoheptadecanoyl-sn-glycerol + phosphate  (cytosol)
   MetaNetX MNXR28696

76. anteisoheptadecanoyl-UDP-glucosyltransferase (monoglucosyl) (AIHDUDPMG)
   1,2-Dianteisoheptadecanoyl-sn-glycerol + UDPglucose <-> H+ + Monoglucosyl-1,2 dianteisoheptadecanoylglycerol + UDP  (cytosol)
   Genes: UEA_RS06345
   MetaNetX MNXR80529

77. anteisoheptadecanoyl-UDP-glucosyltransferase (diglucosyl) (AIHDUPDG)
   Monoglucosyl-1,2 dianteisoheptadecanoylglycerol + UDPglucose <-> Diglucosyl-1,2 dianteisoheptadecanoylglycerol + H+ + UDP  (cytosol)
   Genes: UEA_RS06345
   MetaNetX MNXR80520

78. anteisoheptadecanoyl-Diacylglycerol kinase (IAHDGK), EC 2.7.1.107
   1,2-Dianteisoheptadecanoyl-sn-glycerol + ATP -> ADP + H+ + 1,2-dianteisoheptadecanoyl-sn-glycerol 3-phosphate (14-methyl-hexadecanoyl, anteiso-C17)  (cytosol)
   Genes: UEA_RS09065
   MetaNetX MNXR28711

79. isotetradecanoyl-glycerol-3-phosphate O-acyltransferase (G3PATI14), EC 2.3.1.15
   Glycerol 3-phosphate + H+ + fa1coa,Iso-C14:0 CoA Isotetradecanoyl-CoA -> 1-isotetradecanoyl-sn-glycerol 3-phosphate (12-methyl-tridecanoyl, iso-C14) + CoA  (cytosol)
   Genes: UEA_RS08020 and UEA_RS07395
   MetaNetX MNXR28664

80. isotetradecanoyl-1-acylglycerol-3-phosphate O-acyltransferase (ACOAAGPATI14), EC 2.3.1.51
   1-isotetradecanoyl-sn-glycerol 3-phosphate (12-methyl-tridecanoyl, iso-C14) + fa1coa,Iso-C14:0 CoA Isotetradecanoyl-CoA -> CoA + H+ + 1,2-diisotetradecanoyl-sn-glycerol 3-phosphate (12-methyl-tridecanoyl, iso-C14)  (cytosol)
   Genes: UEA_RS09825
   MetaNetX MNXR28673

81. isotetradecanoyl-phosphatidate cytidylyltransferase (DASYNI14), EC 2.7.7.41
   CTP + H+ + 1,2-diisotetradecanoyl-sn-glycerol 3-phosphate (12-methyl-tridecanoyl, iso-C14) -> CDP-1,2-diisotetradecanoylglycerol (12-methyl-tridecanoyl, iso-C14) + Diphosphate  (cytosol)
   Genes: UEA_RS07560
   MetaNetX MNXR80503